Generated from BioCyc Pathway/Genome Database (SMRUCC/GCModeller): genome-scale metabolic model of an organism or community that the file does not name
File metabolic-reactions.xml in the GitHub repository SMRUCC/GCModeller.

The model has 1742 reactions, 1652 metabolites and 823 genes. Metabolites by compartment: CCO-CYTOSOL 1464, CCO-PERI-BAC 159, CCO-IN 23, CCO-OUT 6.

Subsystems (reactions, genes):
- Reactions with no subsystem: 766, 383
- fatty acid beta-oxidation I: 45, 15
- palmitate biosynthesis II (type II fatty acid synthase): 28, 13
- tRNA charging: 18, 21
- PWY-6944, PWY-6937: 14, 5
- PWY-7199, PWY-7200: 12, 1
- cob(II)yrinate a,c-diamide biosynthesis I (early cobalt insertion): 10, 2
- L-histidine biosynthesis: 10, 10
- methylerythritol phosphate pathway I: 10, 6
- flavin biosynthesis I (bacteria and plants): 9, 7
- palmitoleate biosynthesis I (from (5Z)-dodec-5-enoate): 9, 13
- phenylacetate degradation I (aerobic): 9, 10
- PWY-6387, PWY-6385, PEPTIDOGLYCANSYN-PWY: 8, 9
- P184-PWY, PWY-6338: 8, 5
- xanthan biosynthesis: 8, 8
- formaldehyde assimilation I (serine pathway): 7, 2
- L-valine degradation I: 7, 9
- L-lysine biosynthesis I: 7, 10
- PWY-6755: 7, 3
- 4-hydroxyphenylacetate degradation: 7, 2
- PYRIDOXSYN-PWY, PWY0-845: 6, 4
- peptidoglycan recycling I: 6, 8
- 2,4-dichlorotoluene degradation: 6, 1
- PWY-6163, ARO-PWY, COMPLETE-ARO-PWY: 6, 6
- fatty acid elongation -- saturated: 6, 8
- ILEUSYN-PWY, BRANCHED-CHAIN-AA-SYN-PWY: 6, 7
- CHLOROPHYLL-SYN, PWY-7159: 6, 1
- TRPSYN-PWY, COMPLETE-ARO-PWY: 6, 7
- nitrite-dependent anaerobic methane oxidation: 6, 1
- LEUSYN-PWY, BRANCHED-CHAIN-AA-SYN-PWY: 6, 5
- lipid IVA biosynthesis: 6, 6
- L-isoleucine degradation I: 5, 10
- peptidoglycan biosynthesis III (mycobacteria): 5, 1
- ppGpp biosynthesis: 5, 3
- PWY-6147, PWY-6612: 5, 5
- L-arginine biosynthesis IV (archaebacteria): 5, 3
- PWY-6943, PWY-6937: 5, 2
- PWY-5686, PWY0-162, PWY-7211: 5, 5
- L-ascorbate biosynthesis IV (animals, D-glucuronate pathway): 5, 3
- stearate biosynthesis II (bacteria and plants): 5, 12
- L-arginine degradation II (AST pathway): 5, 3
- phosphatidate biosynthesis (yeast): 5, 2
- NONOXIPENT-PWY, PENTOSE-P-PWY, PWY-6901: 5, 4
- glutaryl-CoA degradation: 5, 13
- (5Z)-dodecenoate biosynthesis I: 5, 6
- L-ascorbate biosynthesis V (euglena, D-galacturonate pathway): 5, 0
- purine deoxyribonucleosides salvage: 4, 0
- phospholipases: 4, 3
- PWY-6122, DENOVOPURINE2-PWY, PWY-6121, PWY-841, PWY-6277: 4, 4
- NAD salvage pathway I (PNC VI cycle): 4, 4
- PWY-7219, PWY-6126, PWY-7229, PWY-841, DENOVOPURINE2-PWY: 4, 3
- COA-PWY, PANTOSYN-PWY: 4, 3
- PANTO-PWY, PANTOSYN-PWY: 4, 4
- glucose degradation (oxidative): 4, 0
- PWY-7184, PWY0-166, PWY-7211: 4, 3
- gamma-glutamyl cycle: 4, 3
- PWY-2201, 1CMET2-PWY: 4, 4
- GLUTORN-PWY, ARGSYN-PWY, ARGSYNBSUB-PWY, PWY-5154: 4, 4
- protocatechuate degradation II (ortho-cleavage pathway): 4, 5
- L-proline biosynthesis I: 4, 3
- L-tyrosine degradation I: 4, 5
- PWY-6124, PWY-841, PWY-6123, DENOVOPURINE2-PWY: 4, 3
- nitrate reduction IV (dissimilatory): 4, 1
- formaldehyde oxidation II (glutathione-dependent): 4, 3
- PLPSAL-PWY, PWY0-845: 4, 3
- PWY-7176, PWY0-162, PWY-7208, PWY-7211: 4, 4
- alginate degradation: 4, 0
- 1,2-dichloroethane degradation: 4, 4
- purine deoxyribonucleosides degradation I: 4, 2
- PYRUVDEHYD-PWY, GLYCOLYSIS-TCA-GLYOX-BYPASS, ANARESP1-PWY: 4, 7
- DTDPRHAMSYN-PWY, OANTIGEN-PWY: 4, 4
- PWY-5111: 3, 3
- ANARESP1-PWY, PWY-5913, TCA, TCA-GLYOX-BYPASS, GLYCOLYSIS-TCA-GLYOX-BYPASS, FERMENTATION-PWY, P105-PWY, PWY-6969: 3, 1
- PWY-5508, PWY-5509: 3, 3
- PWY-5508: 3, 1
- PWY-7187, PWY0-166: 3, 1
- peptidoglycan biosynthesis I (meso-diaminopimelate containing): 3, 3
- selenate reduction: 3, 2
- L-serine degradation: 3, 1
- lactose degradation II: 3, 3
- PWY-5189, PWY-5920, PWY-5188, PWY-5918: 3, 3
- UDPNAGSYN-PWY, OANTIGEN-PWY, PWY0-1261: 3, 2
- glycogen degradation I: 3, 4
- PWY-7221, PWY-6125, PWY-841, PWY-7228, DENOVOPURINE2-PWY: 3, 4
- L-lysine degradation VI: 3, 2
- ANARESP1-PWY, FERMENTATION-PWY: 3, 2
- oleate beta-oxidation: 3, 3
- sucrose degradation VII (sucrose 3-dehydrogenase): 3, 0
- HOMOSER-METSYN-PWY, METSYN-PWY: 3, 2
- VALSYN-PWY, BRANCHED-CHAIN-AA-SYN-PWY: 3, 4
- sulfur oxidation II (Fe+3-dependent): 3, 2
- uracil degradation I (reductive): 3, 2
- SERSYN-PWY, SULFATE-CYS-PWY, SER-GLYSYN-PWY: 3, 3
- PWY-5194, PWY-7377: 3, 2
- gluconeogenesis I: 3, 1
- ANARESP1-PWY, PWY-5913, PWY-5690, TCA, FERMENTATION-PWY, GLYOXYLATE-BYPASS, TCA-GLYOX-BYPASS, GLYCOLYSIS-TCA-GLYOX-BYPASS, P105-PWY, PWY-6969: 3, 4
- NAD de novo biosynthesis I (from aspartate): 3, 2
- D-galactonate degradation: 3, 3
- PWY-5651, NADSYN-PWY: 3, 3
- gluconeogenesis II (Methanobacterium thermoautotrophicum): 3, 0
- D-galactarate degradation I: 3, 1
- allantoin degradation to ureidoglycolate II (ammonia producing): 3, 2
- phosphatidylcholine biosynthesis V: 3, 1
- biotin-carboxyl carrier protein assembly: 3, 5
- HISDEG-PWY, PWY-5028: 3, 3
- PWY-5084, PWY-5690, TCA, TCA-GLYOX-BYPASS, GLYCOLYSIS-TCA-GLYOX-BYPASS: 3, 4
- methylglyoxal degradation I: 3, 5
- malonate degradation I (biotin-independent): 3, 5
- acyl-CoA hydrolysis: 3, 1
- PWY-1622, PWY66-400, ANAGLYCOLYSIS-PWY, GLYCOLYSIS, GLYCOLYSIS-E-D, GLYCOLYSIS-TCA-GLYOX-BYPASS: 3, 3
- (Kdo)2-lipid A biosynthesis I: 2, 2
- PWY-7220, PWY-6126, DENOVOPURINE2-PWY: 2, 2
- PWY-7222, PWY-6125, DENOVOPURINE2-PWY: 2, 2
- L-homocysteine biosynthesis: 2, 3
- queuosine biosynthesis: 2, 2
- 2-hydroxypenta-2,4-dienoate degradation: 2, 2
- pyrimidine deoxyribonucleotides dephosphorylation: 2, 1
- PWY-6897, PWY-7353: 2, 1
- thiamine diphosphate biosynthesis III (Staphylococcus): 2, 2
- biotin biosynthesis from 8-amino-7-oxononanoate I: 2, 2
- SO4ASSIM-PWY, SULFATE-CYS-PWY: 2, 4
- PWY-6123, DENOVOPURINE2-PWY: 2, 2
- GDP-mannose biosynthesis: 2, 2
- S-adenosyl-L-methionine salvage I: 2, 0
- PWY-6892, THISYN-PWY: 2, 2
- superoxide radicals degradation: 2, 8
- L-phenylalanine degradation I (aerobic): 2, 1
- partial TCA cycle (obligate autotrophs): 2, 1
- glutathione-peroxide redox reactions: 2, 3
- SALVADEHYPOX-PWY, PWY-6353: 2, 2
- pseudouridine degradation: 2, 8
- spermidine biosynthesis I: 2, 2
- phenylmercury acetate degradation: 2, 1
- PWY-7197, PWY-7200, PWY-7187, PWY-7184, PWY0-166, PWY-7211: 2, 2
- superpathway of pyrimidine deoxyribonucleotides de novo biosynthesis (E. coli): 2, 2
- fatty acid biosynthesis initiation II: 2, 7
- 2-keto-L-gulonate biosynthesis: 2, 2
- PWY-5782, PWY-5521: 2, 2
- L-ascorbate biosynthesis III: 2, 2
- CYSTSYN-PWY, SULFATE-CYS-PWY: 2, 3
- D-galactose degradation II: 2, 1
- HEME-BIOSYNTHESIS-II, PWY-5918, PWY-5920, PWY0-1415, CHLOROPHYLL-SYN, PWY-7159: 2, 4
- D-galactarate degradation II: 2, 3
- XYLCAT-PWY, PWY-6901: 2, 3
- beta-D-glucuronide and D-glucuronate degradation: 2, 1
- PWY0-1319, PHOSLIPSYN-PWY, PWY4FS-7: 2, 1
- L-valine degradation II: 2, 6
- PWY-6543, PWY-6612: 2, 1
- PHESYN, COMPLETE-ARO-PWY: 2, 2
- N-acetylglutaminylglutamine amide biosynthesis: 2, 1
- PWY-6535, GLUDEG-I-PWY: 2, 2
- 4-deoxy-L-threo-hex-4-enopyranuronate degradation: 2, 2
- PWY-5667, PWY4FS-8, PWY0-1319, PHOSLIPSYN-PWY, PWY4FS-7: 2, 3
- GLYOXYLATE-BYPASS, TCA-GLYOX-BYPASS, GLYCOLYSIS-TCA-GLYOX-BYPASS, P105-PWY, PWY-6969: 2, 2
- TRPCAT-PWY, PWY-5651, NADSYN-PWY: 2, 3
- deethylsimazine degradation: 2, 1
- L-histidine degradation II: 2, 2
- GLYCOLYSIS-E-D, OXIDATIVEPENT-PWY, PENTOSE-P-PWY, PWY-6901: 2, 3
- HEMESYN2-PWY, PWY0-1415: 2, 2
- PWY-6164, ARO-PWY, COMPLETE-ARO-PWY: 2, 2
- 8-oxo-(d)GTP detoxification I: 2, 2
- PWY3O-4106, NAD-BIOSYNTHESIS-II: 2, 1
- BETSYN-PWY, CHOLINE-BETAINE-ANA-PWY: 2, 2
- folate transformations I: 2, 0
- sucrose degradation II (sucrose synthase): 2, 1
- GABA shunt: 2, 0
- PWY-5188, PWY-5918: 2, 2
- HOMOSERSYN-PWY, METSYN-PWY: 2, 2
- PWY-6901, GLUCONEO-PWY, SUCSYN-PWY, PWY66-400, ANAGLYCOLYSIS-PWY, GLYCOLYSIS, GLYCOLYSIS-E-D, GLYCOLYSIS-TCA-GLYOX-BYPASS: 2, 2
- PWY-6891, PWY-6895: 2, 0
- GLUTATHIONESYN-PWY, PWY-4041: 2, 2
- sulfur oxidation IV (intracellular sulfur): 2, 0
- dissimilatory sulfate reduction I (to hydrogen sufide)): 2, 0
- PWY-6608, PWY-6353: 2, 1
- GLYCLEAV-PWY, GLYCINE-SYN2-PWY, PWY-2201, 1CMET2-PWY: 2, 3
- sucrose degradation III (sucrose invertase): 2, 4
- DAPLYSINESYN-PWY, HOMOSERSYN-PWY, METSYN-PWY: 2, 3
- PYRIDNUCSYN-PWY, PWY-5653, NADSYN-PWY, PYRIDNUCSAL-PWY: 2, 1
- PWY-5669, PHOSLIPSYN-PWY: 2, 3
- NAD salvage pathway III (to nicotinamide riboside): 2, 1
- mixed acid fermentation: 2, 2
- Kdo transfer to lipid IVA I: 2, 1
- beta-alanine degradation II: 2, 2
- sucrose biosynthesis I (from photosynthesis): 2, 0
- L-arginine biosynthesis III (via N-acetyl-L-citrulline): 2, 2
- ARGSYN-PWY, PWY-7400, ARGSYNBSUB-PWY, PWY-5154: 2, 2
- CMP phosphorylation: 2, 2
- PWY66-400: 2, 4
- TCA cycle V (2-oxoglutarate synthase): 2, 0
- D-galacturonate degradation I: 2, 1
- ARGSYN-PWY, PWY-5686, PWY0-162, PWY-7211, PWY-7400, ARGSYNBSUB-PWY, PWY-5154: 2, 2
- L-threonine biosynthesis: 2, 2
- PWY-6609, SALVADEHYPOX-PWY, PWY-6353, PWY0-1296: 2, 2
- chitin degradation II (Vibrio): 2, 2
- PWY-6614, PWY-6612, 1CMET2-PWY: 2, 2
- PWY-5046, VALDEG-PWY: 2, 2
- arsenic detoxification (yeast): 2, 1
- L-threonine degradation III (to methylglyoxal): 2, 0
- acrylonitrile degradation I: 2, 3
- UDP-alpha-D-galactose biosynthesis: 1, 2
- O-antigen building blocks biosynthesis (E. coli): 1, 1
- L-histidine degradation I: 1, 0
- PWY-881, TREHALOSESYN-PWY, TRESYN-PWY: 1, 1
- PWY-6890, THISYN-PWY, PWY-6895: 1, 1
- aerobic respiration II (cytochrome c) (yeast): 1, 6
- adenosylcobalamin salvage from cobalamin: 1, 1
- PWY-7199, PWY-7200, PWY-7187, PWY-7184, PWY0-166, PWY-7211, 1CMET2-PWY: 1, 1
- METHIONINE-DEG1-PWY, PWY-5041, SAM-PWY, PWY-6151: 1, 1
- ANARESP1-PWY, PWY-5913, PWY-1622, FERMENTATION-PWY, PWYQT-4429, PWY-6142: 1, 1
- METHIONINE-DEG1-PWY, PWY-5041: 1, 1
- adenine and adenosine salvage II: 1, 1
- trehalose biosynthesis II: 1, 1
- trehalose biosynthesis III: 1, 1
- trehalose biosynthesis I: 1, 2
- taxiphyllin bioactivation: 1, 4
- PWY-6896, PWY-6893, PWY-6895, PWY-6894, THISYN-PWY, PWY-6897: 1, 1
- PWY-6910, PWY-6897: 1, 1
- GLYSYN-PWY, SER-GLYSYN-PWY, PWY-1622, PWY-2161, PWY-2201, 1CMET2-PWY: 1, 2
- proline to cytochrome bo oxidase electron transfer: 1, 1
- L-proline degradation I: 1, 1
- UDPNAGSYN-PWY, OANTIGEN-PWY: 1, 2
- PHESYN, TYRSYN, COMPLETE-ARO-PWY: 1, 1
- PROUT-PWY, PROSYN-PWY: 1, 0
- ARGASEDEG-PWY, PROUT-PWY: 1, 1
- ALADEG-PWY, ALANINE-VALINESYN-PWY, PWY0-1061: 1, 1
- ARG-GLU-PWY, ARGASEDEG-PWY: 1, 1
- PWY0-1021, PWY0-1061, PWY-6891, PWY-6895, PWY-6892, THISYN-PWY, PWY-7250: 1, 2
- ethanol degradation IV: 1, 4
- PWY-5189, PWY-5920: 1, 1
- octaprenyl diphosphate biosynthesis: 1, 1
- phenol degradation I (aerobic): 1, 1
- PWY-6608, PWY-5695, SALVADEHYPOX-PWY, PWY-6353: 1, 1
- arginine dependent acid resistance: 1, 1
- PWY3DJ-35471, PWY-7247: 1, 0
- indole-3-acetate biosynthesis V (bacteria and fungi): 1, 1
- glucose and glucose-1-phosphate degradation: 1, 0
- L-arginine degradation VII (arginase 3 pathway): 1, 0
- PWY-7222, PWY-6125, DENOVOPURINE2-PWY, PWY-7226, PWY-7228, PWY-841: 1, 2
- PWY-7220, PWY-6126, DENOVOPURINE2-PWY, PWY-7227, PWY-841, PWY-7229: 1, 2
- L-alanine degradation I: 1, 1
- GLUCONSUPER-PWY, PWY-5530: 1, 1
- PYRIDNUCSYN-PWY, PWY-5653, NADSYN-PWY: 1, 1
- TCA, TCA-GLYOX-BYPASS, GLYCOLYSIS-TCA-GLYOX-BYPASS: 1, 0
- DHGLUCONATE-PYR-CAT-PWY, GLUCOSE1PMETAB-PWY, PWY-5530: 1, 3
- lactose degradation III: 1, 3
- glycogen biosynthesis I (from ADP-D-Glucose): 1, 0
- PWY-5668, PHOSLIPSYN-PWY: 1, 6
- PWY0-1545, PHOSLIPSYN-PWY: 1, 5
- cardiolipin biosynthesis II: 1, 5
- PWY0-1313, PWY66-162, PWY66-21: 1, 1
- PWY-1622, GALACTARDEG-PWY: 1, 1
- GLUTAMINDEG-PWY, ASPARAGINE-BIOSYNTHESIS, PWY0-1325, GLUTSYN-PWY, AMMASSIM-PWY, GLUTAMINEFUM-PWY, ARGSYN-PWY, PWY-5686, PWY-7400, ARGSYNBSUB-PWY, PWY-5154, PWY-7176, PWY0-162, PWY-7208, PWY-7211, PWY-7221, PWY-6125, PWY-841, PWY-7228, DENOVOPURINE2-PWY: 1, 10
- HEME-BIOSYNTHESIS-II, PWY-5918, PWY-5920, HEMESYN2-PWY, PWY0-1415: 1, 1
- fructose degradation: 1, 1
- formate oxidation to CO2: 1, 1
- CODH-PWY, PWY-6142: 1, 1
- PWY-7248, GALACTUROCAT-PWY: 1, 1
- GLUTSYN-PWY, AMMASSIM-PWY, GLUTAMINEFUM-PWY: 1, 2
- GLUCONEO-PWY, SUCSYN-PWY, GLYCOLYSIS, GLYCOLYSIS-E-D, GLYCOLYSIS-TCA-GLYOX-BYPASS: 1, 1
- PWY-5886, TYRSYN, COMPLETE-ARO-PWY, TYRFUMCAT-PWY: 1, 1
- GLNSYN-PWY, AMMASSIM-PWY, PWY-5675: 1, 4
- 3-HYDROXYPHENYLACETATE-DEGRADATION-PWY, P105-PWY: 1, 1
- PWY-6134, PHENYLALANINE-DEG1-PWY: 1, 1
- PWY-5041, PWY-6151, HSERMETANA-PWY, HOMOSER-METSYN-PWY, METSYN-PWY: 1, 1
- homogalacturonan degradation: 1, 1
- PWY-4261, PWY0-381: 1, 1
- PWY-4261, PWY-6952, PWY0-381: 1, 1
- 3,8-divinyl-chlorophyllide a biosynthesis I (aerobic, light-dependent): 1, 0
- PWY-3801, PWY-7343, SUCSYN-PWY, PWY-6415, PWY3DJ-35471: 1, 1
- PWY-2201, PWY-1722, 1CMET2-PWY, CODH-PWY, PWY-6142: 1, 1
- PWY-6613, PWY-2201, PWY-1722, 1CMET2-PWY, CODH-PWY, PWY-6142: 1, 1
- PWY-5668, PWY4FS-8, PWY4FS-7, PWY0-1545, PHOSLIPSYN-PWY, PWY-5269: 1, 2
- PWY0-1466, PWY0-1182: 1, 1
- nitrate reduction V (assimilatory): 1, 1
- ALANINE-SYN2-PWY, PWY0-1061: 1, 1
- PWY-5667, PHOSLIPSYN-PWY, PWY4FS-8: 1, 0
- PWY-723, PWY-5675: 1, 1
- siroheme biosynthesis: 1, 2
- guanylyl molybdenum cofactor biosynthesis: 1, 1
- L-arginine degradation I (arginase pathway): 1, 1
- ARGSYN-PWY, PWY-7400, ARGSYNBSUB-PWY: 1, 1
- L-arginine biosynthesis II (acetyl cycle): 1, 0
- pectin degradation II: 1, 0
- PWY-6415, PWY-7248: 1, 0
- GLUTSYNIII-PWY, PWY-5913, PWY-5675, GLUTSYN-PWY, AMMASSIM-PWY, GLUTAMINEFUM-PWY: 1, 2
- ALANINE-VALINESYN-PWY, PWY0-1061: 1, 1
- PWY66-400, ANAGLYCOLYSIS-PWY, GLYCOLYSIS, GLYCOLYSIS-E-D, GLYCOLYSIS-TCA-GLYOX-BYPASS: 1, 1
- PWY-6894, THISYN-PWY: 1, 1
- PWY-6893, PWY-6895, PWY-6907: 1, 1
- PWY-5653, NADSYN-PWY: 1, 0
- PWY-6901, ANARESP1-PWY, FERMENTATION-PWY, PWY-6142, PWY66-400, ANAGLYCOLYSIS-PWY, GLYCOLYSIS, GLYCOLYSIS-E-D, GLYCOLYSIS-TCA-GLYOX-BYPASS: 1, 1
- indole-3-acetate biosynthesis IV (bacteria): 1, 0
- PWY-5340, SO4ASSIM-PWY, SULFATE-CYS-PWY: 1, 1
- DISSULFRED-PWY, PWY-5340, SO4ASSIM-PWY, SULFATE-CYS-PWY: 1, 2
- guanine and guanosine salvage II: 1, 0
- PWY-5913, PWY-5690, TCA, TCA-GLYOX-BYPASS, GLYCOLYSIS-TCA-GLYOX-BYPASS, PWY-6969: 1, 2
- COBALSYN-PWY, PWY-5508, PWY-5509: 1, 1
- PWY-6614, PWY-6612: 1, 1
- PWY-6675, DISSULFRED-PWY: 1, 0
- PWY-7187, PWY-7184, PWY0-166, PWY-7211, PWY-7206: 1, 2
- HEME-BIOSYNTHESIS-II, PWY-5918, PWY-5920, CHLOROPHYLL-SYN, PWY-7159, HEMESYN2-PWY, PWY0-1415: 1, 1
- sucrose degradation I (sucrose phosphotransferase): 1, 1
- PLPSAL-PWY, PYRIDOXSYN-PWY, PWY0-845: 1, 2
- sulfite oxidation IV: 1, 2
- PWY-6121, PWY-841, PWY-6277, PWY-6613: 1, 1
- DHGLUCONATE-PYR-CAT-PWY, GLUCOSE1PMETAB-PWY: 1, 2
- L-tryptophan degradation I (via anthranilate): 1, 1
- TRNA-CHARGING-PWY, PWY-5188, PWY-5918: 1, 1
- PWY-2161, PWY-2201, PWY-1722, CODH-PWY, PWY-6142: 1, 1
- PWY-5695, PWY-6353: 1, 1
- thiosulfate disproportionation IV (rhodanese): 1, 1
- PWY-6142, GLUCONEO-PWY, PWY66-400, ANAGLYCOLYSIS-PWY, GLYCOLYSIS, GLYCOLYSIS-E-D, GLYCOLYSIS-TCA-GLYOX-BYPASS: 1, 1
- PWY-6124, PWY-841: 1, 2
- N-acetylglucosamine degradation I: 1, 0
- NONMEVIPP-PWY, PWY-6891, PWY-6895, PWY-6892, THISYN-PWY, PYRIDOXSYN-PWY, PWY0-845: 1, 1
- HSERMETANA-PWY, HOMOSER-METSYN-PWY, METSYN-PWY, PWY-2201, 1CMET2-PWY: 1, 2
- SUCROSEUTIL2-PWY, SUCUTIL-PWY, PWY-621, PWY-3801: 1, 1
- PWY-7183, PWY-7208, PWY-7194: 1, 1
- PWY-7346, PWY3DJ-35471, PWY-6415: 1, 1
- superpathway of glucose and xylose degradation: 1, 0
- PWY-6605, P121-PWY: 1, 1
- ethanolamine utilization: 1, 2
- PWYQT-4429, PWY-6142: 1, 3
- GLUTORN-PWY, ARGSYN-PWY: 1, 1
- ASPARAGINE-BIOSYNTHESIS, PWY0-1325: 1, 2
- ASPARAGINESYN-PWY, ASPARAGINE-BIOSYNTHESIS, PWY0-1325: 1, 2
- di-trans,poly-cis-undecaprenyl phosphate biosynthesis: 1, 1
- PWY-7197, PWY-7200: 1, 1
- cyclopropane fatty acid (CFA) biosynthesis: 1, 1
- PWY-7221, PWY-6125, PWY-841, PWY-7228, DENOVOPURINE2-PWY, PWY-5695, PWY-6353: 1, 1
- GLUCONEO-PWY, GLYCOLYSIS, GLYCOLYSIS-E-D, GLYCOLYSIS-TCA-GLYOX-BYPASS: 1, 1
- ENTNER-DOUDOROFF-PWY, GLYCOLYSIS-E-D, PWY-6507: 1, 1
- ENTNER-DOUDOROFF-PWY, GLYCOLYSIS-E-D: 1, 1
- GLUCOSE1PMETAB-PWY, PWY0-1182, ANAGLYCOLYSIS-PWY, GLYCOCAT-PWY: 1, 3
- PWY0-1329, PWY0-1353, PWY-7279, PWY-3781, PWY-5690, TCA, TCA-GLYOX-BYPASS, GLYCOLYSIS-TCA-GLYOX-BYPASS: 1, 4
- P105-PWY, PWY-6969: 1, 2
- PWY-7097, PWY-6338, PWY-7098: 1, 1
- purine ribonucleosides degradation: 1, 0
- TCA cycle IV (2-oxoglutarate decarboxylase): 1, 1
- PWY-7221, PWY-6125, PWY-841, PWY-7228, DENOVOPURINE2-PWY, PPGPPMET-PWY: 1, 1
- PWY-7224, PWY-7222, PWY-6125, DENOVOPURINE2-PWY, PWY-7226, PWY-7228, PWY-841: 1, 1
- GLYCOGENSYNTH-PWY, GLUCOSE1PMETAB-PWY, PWY-3801, PWY-7343, SUCSYN-PWY, PWY-6415, PWY3DJ-35471, PWY-5941, GLYCOCAT-PWY: 1, 0
- GLYCOGENSYNTH-PWY, GLUCOSE1PMETAB-PWY, PWY-621, PWY-7343, SUCSYN-PWY, PWY-6415, PWY3DJ-35471: 1, 0
- PWY-7197, PWY-7200, PWY-7184, PWY0-166, PWY-7211: 1, 1
- PWY-7220, PWY-6126, DENOVOPURINE2-PWY, PWY-7227, PWY-841, PWY-7229, PWY-7224: 1, 1
- GALACTUROCAT-PWY, PWY-6986, PWY-6507: 1, 1
- trehalose biosynthesis IV: 1, 1
- trehalose biosynthesis VI: 1, 1
- trehalose biosynthesis VII: 1, 1
- PWY-5659, PWY-621, UDPNAGSYN-PWY, OANTIGEN-PWY, PWY-6142, GLUCONEO-PWY, SUCSYN-PWY, ANAGLYCOLYSIS-PWY, GLYCOLYSIS, GLYCOLYSIS-E-D, GLYCOLYSIS-TCA-GLYOX-BYPASS: 1, 1
- PWY-5155, PANTOSYN-PWY: 1, 1
- PWY-6890, THISYN-PWY, PWY-6895, PWY-6910, PWY-6897: 1, 1
- ETOH-ACETYLCOA-ANA-PWY, PWY66-21, FERMENTATION-PWY: 1, 5
- PWY-6901, ANARESP1-PWY, PWY-1622, PWY-6142, GLUCONEO-PWY, PWY66-400, ANAGLYCOLYSIS-PWY, GLYCOLYSIS, GLYCOLYSIS-E-D, GLYCOLYSIS-TCA-GLYOX-BYPASS: 1, 2
- glycine biosynthesis III: 1, 1
- vanillin and vanillate degradation II: 1, 1
- ANARESP1-PWY, PWY-5913, PWY-5690, TCA, TCA-GLYOX-BYPASS, GLYCOLYSIS-TCA-GLYOX-BYPASS, FERMENTATION-PWY, P105-PWY, PWY-6969: 1, 2
- betanidin degradation: 1, 1
- PWY-7097, PWY-6338: 1, 3
- PWY-5046, ILEUDEG-PWY, VALDEG-PWY: 1, 2
- TYRSYN, COMPLETE-ARO-PWY: 1, 1
- PWY0-1466, SUCROSEUTIL2-PWY, PWY0-1182: 1, 1
- PWY-6122, DENOVOPURINE2-PWY, PWY-6277: 1, 1
- SALVPURINE2-PWY, PWY-5695, PWY-6353, PWY0-1296: 1, 1
- thioredoxin pathway: 1, 2
- PWY-6620, PWY-6608, PWY-6353, PWY0-1296: 1, 1
- P121-PWY, PWY-6609, PWY0-1296: 1, 1
- adenine and adenosine salvage III: 1, 1
- PWY-6599, PWY-6620: 1, 1
- trehalose biosynthesis V: 1, 1
- L-asparagine degradation I: 1, 3
- sorbitol biosynthesis II: 1, 1
- ETOH-ACETYLCOA-ANA-PWY, FERMENTATION-PWY, PWY-5436, PWY-5162: 1, 2
- PWY-5436, GLYSYN-THR-PWY: 1, 1
- PWY66-162, PWY66-21: 1, 2
- NAD-BIOSYNTHESIS-II, PYRIDNUCSAL-PWY: 1, 1
- malonate decarboxylase activation: 1, 1
- GLYCOLYSIS-TCA-GLYOX-BYPASS, ANARESP1-PWY: 1, 4
- PYRUVOX-PWY: 1, 2
- taurine degradation IV: 1, 1
- pyrimidine nucleobases salvage II: 1, 1
- PWY-6901, PWY-6142, GLUCONEO-PWY, GLYCOLYSIS, GLYCOLYSIS-E-D, GLYCOLYSIS-TCA-GLYOX-BYPASS: 1, 3
- menaquinol-8 biosynthesis: 1, 1
- methanol oxidation to formaldehyde II: 1, 2
- methanol oxidation to formaldehyde I: 1, 2
- PWY-2201, CODH-PWY, PWY-6142: 1, 2
- PWY-6901, FERMENTATION-PWY: 1, 1
- OXIDATIVEPENT-PWY, PENTOSE-P-PWY, PWY-6901: 1, 1
- TCA cycle II (plants and fungi): 1, 2
- GLUAMCAT-PWY, PWY0-1261: 1, 1
- THRDLCTCAT-PWY, THREONINE-DEG2-PWY: 1, 1
- MANNCAT-PWY, PWY-5659: 1, 1
- L-threonine degradation II: 1, 1
- ANARESP1-PWY, PWY-5913, PWY-5690, TCA, PWY-1622, FERMENTATION-PWY, GLUCONEO-PWY, GLYOXYLATE-BYPASS, TCA-GLYOX-BYPASS, GLYCOLYSIS-TCA-GLYOX-BYPASS, P105-PWY, PWY-6969: 1, 1
- PWY-3161, PWY-5025: 1, 3
- PRPP biosynthesis: 1, 1
- VALSYN-PWY, BRANCHED-CHAIN-AA-SYN-PWY, PWY-5057, VALDEG-PWY, ALANINE-VALINESYN-PWY, PWY0-1061: 1, 1
- ILEUDEG-PWY, ILEUSYN-PWY, BRANCHED-CHAIN-AA-SYN-PWY: 1, 1
- GALACTARDEG-PWY, PWY-6497: 1, 1
- thiamine salvage I: 1, 0
- PWY-6142, GLUCONEO-PWY, SUCSYN-PWY, PWY66-400, ANAGLYCOLYSIS-PWY, GLYCOLYSIS, GLYCOLYSIS-E-D, GLYCOLYSIS-TCA-GLYOX-BYPASS: 1, 1
- indole-3-acetate biosynthesis III (bacteria): 1, 0
- PWY-5690, TCA, TCA-GLYOX-BYPASS, GLYCOLYSIS-TCA-GLYOX-BYPASS: 1, 1
- PWY-6891, PWY-6895, PWY-6892, THISYN-PWY: 1, 1
- xanthine and xanthosine salvage: 1, 0
- PWY-5971, PWY0-862: 1, 3